bsubtilis (hollowjellyfish0405/GEM-Analysis-gapseq-AlphaGEM-Zebrafish): iso-bile acids biosynthesis I
Organism: an organism or community that the file does not name
4 reactions and 2 genes.

1. 3beta-hydroxysteroid dehydrogenase (rxn21855_c0), EC 1.1.1.391
   H+ + NADH + (5beta,7alpha,12alpha)-7,12-dihydroxy-3-oxocholan-24-oate <=> NAD + (3beta,5beta,7alpha,12alpha)-3,7,12-trihydroxycholan-24-oate  (cytosol)
   Genes: sp_P12310_P12310 or sp_P80869_P80869

2. 3beta-hydroxycholanate 3-dehydrogenase (NAD+) forming isoLCA (rxn41954_c0), EC 1.1.1.391
   NAD + Isolithocholate <=> H+ + NADH + 3-Oxo-5beta-cholanate  (cytosol)
   Genes: sp_P12310_P12310 or sp_P80869_P80869

3. 3beta-hydroxycholanate 3-dehydrogenase (NAD+) forming isoDCA (rxn42927_c0), EC 1.1.1.391
   NAD + 3beta,12alpha-dihydroxy-5beta-cholan-24-oate <=> H+ + NADH + (5beta,12alpha)-12-hydroxy-3-oxocholan-24-oate  (cytosol)
   Genes: sp_P12310_P12310 or sp_P80869_P80869

4. 3-beta hydroxysteroid dehydrogenase, NAD+ dependent (rxn90076_c0), EC 1.1.1.391
   H+ [cytosol] + NADH [cytosol] + (5beta,7alpha,12alpha)-7,12-dihydroxy-3-oxocholan-24-oate [extracellular space] <=> NAD [cytosol] + (3beta,5beta,7alpha,12alpha)-3,7,12-trihydroxycholan-24-oate [extracellular space]
   Genes: sp_P12310_P12310 or sp_P80869_P80869